One subsystem of NCI_H226 (SysBioChalmers/EnzymeConstrained_humanModels), a genome-scale metabolic model of Homo sapiens: 49 reactions and 25 genes.

1. HMR_1437, EC 2.3.3.10
   acetoacetyl-CoA + acetyl-CoA + H2O → CoA + H+ + HMG-CoA  (cytosol)
   Genes: HMGCS1
   Evidence: PMID 7913309, 11087424, 11108725, 1358203, 7893153

2. HMR_1451, EC 4.1.1.33
   (R)-5-diphosphomevalonate + ATP → ADP + CO2 + isopentenyl-pPP + Pi  (cytosol)
   Genes: MVD
   Evidence: PMID 8626466, 11108725, 12121718, 12520181, 12736493, 12913254, 14972328, 15467276, 17180682, 9375384

3. HMR_1457, EC 2.5.1.1, 2.5.1.10, 2.5.1.29
   dimethylallyl-PP + isopentenyl-pPP → geranyl-PP + PPi  (cytosol)
   Genes: GGPS1 or FDPS
   Evidence: PMID 10026212, 9741684, 16684881, 11108725, 12121718, 17180682, 7295734, 8119922, 8188698

4. HMR_1460, EC 2.5.1.1, 2.5.1.10, 2.5.1.29
   geranyl-PP + isopentenyl-pPP → farnesyl-PP + PPi  (cytosol)
   Genes: GGPS1 or FDPS
   Evidence: PMID 10026212, 9741684, 16684881, 11108725, 12121718, 17180682, 7295734, 8119922, 8188698

5. HMR_1570, EC 1.3.1.72
   H+ + NADPH + zymosterol → cholestenol + NADP+  (cytosol)
   Genes: DHCR24
   Evidence: PMID 12162789, 9291139, 9638657

6. HMR_1577, EC 4.1.3.4
   HMG-CoA → acetoacetate + acetyl-CoA  (mitochondria)
   Genes: HMGCL
   Evidence: PMID 8440722, 164460

7. HMR_1576, EC 6.2.1.16
   acetoacetate + ATP + CoA → acetoacetyl-CoA + AMP + PPi  (mitochondria)
   Genes: AACS
   Evidence: PMID 4073493

8. HMR_3105, EC 2.3.1.9
   acetoacetyl-CoA + CoA ⇌ 2 acetyl-CoA  (peroxisome)
   Genes: ACAT2
   Evidence: PMID 10064897, 10806397, 1121274, 11330060, 15733928, 1679347, 16927236, 17236799, 1735445, 1979337, 3194209, 6131897, 6378901, 7911016, 8241273

9. HMR_4630, EC 1.1.1.34
   2 H+ + HMG-CoA + 2 NADPH → (R)-mevalonate + CoA + 2 NADP+  (peroxisome)
   Genes: HMGCR
   Evidence: PMID 10698924, 11108725, 12454262, 3745272, 3883347

10. Mevalonate Kinase (ATP), EC 2.7.1.36
   (R)-mevalonate + ATP → ADP + H+ + (R)-5-phosphomevalonate  (peroxisome)
   Genes: MVK
   Evidence: PMID 11111079

11. Phosphomevalonate Kinase, EC 2.7.4.2
   ATP + (R)-5-phosphomevalonate → ADP + (R)-5-diphosphomevalonate  (peroxisome)
   Genes: PMVK
   Evidence: PMID 11111079

12. Diphosphomevalonate Decarboxylase, EC 4.1.1.33
   ATP + (R)-5-diphosphomevalonate → ADP + CO2 + isopentenyl-pPP + Pi  (peroxisome)
   Genes: MVD
   Evidence: PMID 8188698

13. Dimethylallyltranstransferase, EC 2.5.1.1
   isopentenyl-pPP + dimethylallyl-PP → PPi + geranyl-PP  (peroxisome)
   Genes: FDPS
   Evidence: PMID 8188698

14. Geranyltranstransferase, EC 2.5.1.10
   isopentenyl-pPP + geranyl-PP → PPi + farnesyl-PP  (peroxisome)
   Genes: FDPS
   Evidence: PMID 8188698

15. Isopentenyl-Diphosphate D-Isomerase, EC 5.3.3.2
   isopentenyl-pPP ⇌ dimethylallyl-PP  (peroxisome)
   Genes: IDI1
   Evidence: PMID 11111079

16. Hydroxymethylglutaryl Coenzyme A Lyase, EC 4.1.3.4
   HMG-CoA → acetyl-CoA + acetoacetate  (peroxisome)
   Genes: HMGCL
   Evidence: PMID 11111079

17. Sterol O-Acyltransferase (Acyl-Coenzyme A: Cholesterol Acyltransferase) 1, EC 2.4.99.9
   cholesterol + R Group 1 Coenzyme A → CoA + Cholesterol Ester  (cytosol)
   Genes: SOAT1
   Evidence: PMID 15850387, 8407899

18. Squalene Synthase, EC 2.5.1.21
   H+ + NADPH + 2 farnesyl-PP → NADP+ + 2 PPi + squalene  (endoplasmic reticulum)
   Genes: FDFT1
   Evidence: PMID 1318747

19. Squalene Epoxidase, Endoplasmic Reticular (NADP), EC 1.14.99.7
   H+ + NADPH + O2 + squalene → H2O + NADP+ + squalene 2,3-oxide  (endoplasmic reticulum)
   Genes: SQLE
   Evidence: PMID 1964954

20. Lanosterol Synthase, EC 5.4.99.7
   squalene 2,3-oxide → lanosterol  (endoplasmic reticulum)
   Genes: LSS
   Evidence: PMID 17925399, 17925400, 18830876, 18830877

21. Lanosterol, NADPH:Oxygen Oxidoreductase (14-Methyl Cleaving), EC 1.14.13.70
   2 H+ + 3 NADPH + 3 O2 + lanosterol ⇌ formate + 4 H2O + 3 NADP+ + 4,4-dimethyl-5alpha-cholesta-8,14,24-trien-3beta-ol  (endoplasmic reticulum)
   Genes: CYP51A1
   Evidence: PMID 11969204, 7946524

22. C-14 Sterol Reductase, EC 1.3.1.70
   H+ + NADPH + 4,4-dimethyl-5alpha-cholesta-8,14,24-trien-3beta-ol → NADP+ + 14-demethyllanosterol  (endoplasmic reticulum)
   Genes: TM7SF2
   Evidence: PMID 16784888

23. C-4 Sterol Methyl Oxidase (4, 4-Dimethylzymosterol), EC 4.2.1.17
   3 H+ + 3 NADPH + 3 O2 + 14-demethyllanosterol → 4 H2O + 3 NADP+ + 4alpha-carboxy-4beta-methyl-5alpha-cholesta-8,24-dien-3beta-ol  (endoplasmic reticulum)
   Genes: MSMO1

24. C-3 Sterol Dehydrogenase (4-Methylzymosterol)
   NADP+ + 4alpha-carboxy-4beta-methyl-5alpha-cholesta-8,24-dien-3beta-ol → CO2 + H+ + NADPH + 3-keto-4-methylzymosterol  (endoplasmic reticulum)
   Genes: NSDHL
   Evidence: PMID 10710235, 14506130

25. C-4 Methyl Sterol Oxidase
   NADP+ + O2 + 3-keto-4-methylzymosterol → CO2 + H+ + NADPH + Zymosterol Intermediate 2  (endoplasmic reticulum)
   Genes: NSDHL

26. C-3 Sterol Keto Reductase (Zymosterol), EC 4.2.1.17
   H+ + NADPH + Zymosterol Intermediate 2 → NADP+ + zymosterol  (endoplasmic reticulum)
   Genes: HSD17B4
   Evidence: PMID 12829805

27. 3-Beta-Hydroxysteroid-Delta (8), Delta (7)-Isomerase, EC 5.3.3.5
   zymosterol → 5alpha-cholesta-7,24-dien-3beta-ol  (endoplasmic reticulum)
   Genes: EBP
   Evidence: PMID 10391219

28. Lathosterol Oxidase, EC 1.3.3.2
   H+ + NADPH + O2 + 5alpha-cholesta-7,24-dien-3beta-ol → 2 H2O + NADP+ + 7-dehydrodesmosterol  (endoplasmic reticulum)
   Genes: SC5D
   Evidence: PMID 10344195

29. 7-Dehydrocholesterol Reductase, EC 1.3.1.21
   H+ + NADPH + 7-dehydrodesmosterol → NADP+ + desmosterol  (endoplasmic reticulum)
   Genes: DHCR7
   Evidence: PMID 9465114

30. 24-Dehydrocholesterol Reductase [Precursor], EC 2.3.1.42
   FADH2 + desmosterol → cholesterol + FAD  (endoplasmic reticulum)
   Genes: DHCR24
   Evidence: PMID 17984220, 19520779, 19520780

31. Desmosterol Reductase
   H+ + NADPH + desmosterol → cholesterol + NADP+  (endoplasmic reticulum)
   Genes: DHCR24
   Evidence: PMID 17015489, 18216769, 6833883, 11229876

32. Lanosterol D24-Reductase, EC 1.3.1.72
   NADP+ + lathosterol ⇌ H+ + NADPH + 5alpha-cholesta-7,24-dien-3beta-ol  (endoplasmic reticulum)
   Genes: DHCR24
   Evidence: PMID 7946524

33. Delta24-Sterol Reductase, EC 1.3.1.72
   H+ + NADPH + zymosterol ⇌ NADP+ + cholestenol  (endoplasmic reticulum)
   Genes: DHCR24
   Evidence: PMID 12162789, 9291139, 9638657

34. 3-Beta-Hydroxysteroid-Delta (8), Delta (7)-Isomerase, EC 5.3.3.5
   cholestenol → lathosterol  (endoplasmic reticulum)
   Genes: EBP
   Evidence: PMID 10391219

35. Lathosterol Oxidase, EC 1.3.3.2
   H+ + NADPH + O2 + lathosterol → 2 H2O + NADP+ + provitamin D3  (endoplasmic reticulum)
   Genes: SC5D
   Evidence: PMID 10344195

36. 7-Dehydrocholesterol Reductase, EC 1.3.1.21
   H+ + NADPH + provitamin D3 → cholesterol + NADP+  (endoplasmic reticulum)
   Genes: DHCR7
   Evidence: PMID 15670717

37. 5Alpha-Cholest-7-En-3Beta-Ol Delta7-Delta8-Isomerase, EC 5.3.3.5
   lathosterol ⇌ cholestenol  (endoplasmic reticulum)
   Genes: EBP
   Evidence: PMID 12133002, 4475632, 5810070

38. C-4 Methyl Sterol Oxidase
   NAD+ + O2 + 3-keto-4-methylzymosterol → CO2 + H+ + NADH + Zymosterol Intermediate 2  (endoplasmic reticulum)
   Genes: MSMO1 or NSDHL

39. C-3 Sterol Dehydrogenase (4-Methylzymosterol), EC 5.3.3.1
   NAD+ + 4alpha-carboxy-4beta-methyl-5alpha-cholesta-8,24-dien-3beta-ol → CO2 + H+ + NADH + 3-keto-4-methylzymosterol  (endoplasmic reticulum)
   Genes: NSDHL
   Evidence: PMID 12829805

40. 4, 4-Dimethyl-5A-Cholesta-8, 24-Dien-3B-Ol:NADP+ D14-Oxidoreductase, EC 1.3.1.70
   NADP+ + 14-demethyllanosterol ⇌ H+ + NADPH + 4,4-dimethyl-5alpha-cholesta-8,14,24-trien-3beta-ol  (endoplasmic reticulum)
   Genes: TM7SF2
   Evidence: PMID 11969204, 7946524

41. Presqualene Diphosphate:Farnesyl-Diphosphate Farnesyltransferase, EC 2.5.1.21
   H+ + NADPH + presqualene-PP ⇌ NADP+ + PPi + squalene  (endoplasmic reticulum)
   Genes: FDFT1
   Evidence: PMID 10449533, 1527001, 7864626, 8509416

42. Farnesyl-Diphosphate:Farnesyl-Diphosphate Farnesyltransferase, EC 2.5.1.21
   2 farnesyl-PP ⇌ PPi + presqualene-PP  (endoplasmic reticulum)
   Genes: FDFT1
   Evidence: PMID 11108725, 1527001, 17180682, 7864626, 8509416

43. Delta14-Sterol Reductase, EC 1.3.1.70
   H+ + NADPH + 4,4-Dimethylcholesta-8(9),14-Dien-3Beta-Ol ⇌ 4,4-dimethyl-5alpha-cholesta-8-en-3-beta-ol + NADP+  (cytosol)
   Genes: TM7SF2
   Evidence: PMID 11111101

44. Hydrolysis of 1-Gamma-Linolenoyl-Cholesterol, Cholesterol-Ester (18:3, Delta 6, 9, 12), EC 3.1.1.13
   H2O + 1-Gamma-Linolenoyl-Cholesterol, Cholesterol-Ester (18:3, Delta 6, 9, 12) → cholesterol + gamma-linolenate + H+  (lysosome)
   Genes: LIPA
   Evidence: PMID 377822

45. Hydrolysis of 1-Linoleoyl-Cholesterol, Cholesterol-Ester (18:2, Delta 9, 12), EC 3.1.1.13
   H2O + 1-Linoleoyl-Cholesterol, Cholesterol-Ester (18:2, Delta 9, 12) → cholesterol + H+ + linoleate  (lysosome)
   Genes: LIPA
   Evidence: PMID 377822

46. Hydrolysis of 1-Vaccenoyl-Cholesterol, Cholesterol-Ester (18:1, Delta 11), EC 3.1.1.13
   H2O + 1-Vaccenoyl-Cholesterol, Cholesterol-Ester (18:1, Delta 11) → cholesterol + cis-vaccenic acid + H+  (lysosome)
   Genes: LIPA
   Evidence: PMID 377822

47. Hydrolysis of 1-Timnodnoyl-Cholesterol, Cholesterol-Ester (20:5, Delta 5, 8, 11, 14, 17), EC 3.1.1.13
   H2O + 1-Timnodnoyl-Cholesterol, Cholesterol-Ester (20:5, Delta 5,8,11,14,17) → cholesterol + EPA + H+  (lysosome)
   Genes: LIPA
   Evidence: PMID 377822

48. Hydrolysis of Cholesteryl Arachidonate, Cholesterol-Ester (20:4, Delta 5, 8, 11, 14), EC 3.1.1.13
   H2O + Cholesteryl Arachidonate, Cholesterol-Ester (20:4, Delta 5,8,11,14) → arachidonate + cholesterol + H+  (lysosome)
   Genes: LIPA
   Evidence: PMID 377822

49. Hydrolysis of Cholesteryl Docosahexanoate, Cholesterol-Ester (22:6, Delta 4, 7, 10, 13, 16, 19), EC 3.1.1.13
   H2O + Cholesteryl Docosahexanoate, Cholesterol-Ester (22:6, Delta 4,7,10,13,16,19) → cholesterol + DHA + H+  (lysosome)
   Genes: LIPA
   Evidence: PMID 377822

Subsystem: Cholesterol metabolism